# Purine metabolism - Clostridium sp. SY8519
KEGG pathway cls00230
Organism: Clostridium sp. SY8519 (Prokaryotes > Bacteria > Clostridia > Clostridium)
Genes are placed on KEGG's reference pathway by orthology. The organism may not use every step.
Class: Metabolism > Nucleotide metabolism

De novo purine biosynthesis, PRPP + glutamine => IMP (module M00048, partly present):
1) 5-Phospho-alpha-D-ribose 1-diphosphate + L-Glutamine => 5-Phosphoribosylamine. 5-Phosphoribosylamine + Diphosphate + L-Glutamate <=> L-Glutamine + 5-Phospho-alpha-D-ribose 1-diphosphate + H2O (R01072, EC 2.4.2.14). Catalysed by amidophosphoribosyltransferase: PurF (CXIVA_00360), CXIVA_03790.
2) 5-Phosphoribosylamine => 5'-Phosphoribosylglycinamide. ATP + 5-Phosphoribosylamine + Glycine <=> ADP + Orthophosphate + 5'-Phosphoribosylglycinamide (R04144, EC 6.3.4.13). Catalysed by phosphoribosylamine---glycine ligase: PurD (CXIVA_05100).
3) 5'-Phosphoribosylglycinamide => 5'-Phosphoribosyl-N-formylglycinamide. 10-Formyltetrahydrofolate + 5'-Phosphoribosylglycinamide <=> Tetrahydrofolate + 5'-Phosphoribosyl-N-formylglycinamide (R04325, EC 2.1.2.2). Catalysed by phosphoribosylglycinamide formyltransferase 1: CXIVA_05110.
4) 5'-Phosphoribosyl-N-formylglycinamide => 2-(Formamido)-N1-(5'-phosphoribosyl)acetamidine. ATP + 5'-Phosphoribosyl-N-formylglycinamide + L-Glutamine + H2O <=> ADP + Orthophosphate + 2-(Formamido)-N1-(5'-phosphoribosyl)acetamidine + L-Glutamate (R04463, EC 6.3.5.3). Catalysed by phosphoribosylformylglycinamidine synthase: CXIVA_02330.
5) 2-(Formamido)-N1-(5'-phosphoribosyl)acetamidine => Aminoimidazole ribotide. ATP + 2-(Formamido)-N1-(5'-phosphoribosyl)acetamidine <=> ADP + Orthophosphate + Aminoimidazole ribotide (R04208, EC 6.3.3.1). Catalysed by phosphoribosylformylglycinamidine cyclo-ligase: PurM (CXIVA_05120).
6) Aminoimidazole ribotide => 5-Carboxyamino-1-(5-phospho-D-ribosyl)imidazole. Reaction R07404. No gene is listed for this step.
7) 5-Carboxyamino-1-(5-phospho-D-ribosyl)imidazole <=> 1-(5-Phospho-D-ribosyl)-5-amino-4-imidazolecarboxylate (R07405, EC 5.4.99.18). Catalysed by 5-(carboxyamino)imidazole ribonucleotide mutase: PurE (CXIVA_05130).
8) 1-(5-Phospho-D-ribosyl)-5-amino-4-imidazolecarboxylate <=> 1-(5'-Phosphoribosyl)-5-amino-4-(N-succinocarboxamide)-imidazole. ATP + 1-(5-Phospho-D-ribosyl)-5-amino-4-imidazolecarboxylate + L-Aspartate <=> ADP + Orthophosphate + 1-(5'-Phosphoribosyl)-5-amino-4-(N-succinocarboxamide)-imidazole (R04591, EC 6.3.2.6). Catalysed by phosphoribosylaminoimidazole-succinocarboxamide synthase: CXIVA_24920.
9) 1-(5'-Phosphoribosyl)-5-amino-4-(N-succinocarboxamide)-imidazole <=> 1-(5'-Phosphoribosyl)-5-amino-4-imidazolecarboxamide. 1-(5'-Phosphoribosyl)-5-amino-4-(N-succinocarboxamide)-imidazole <=> Fumarate + 1-(5'-Phosphoribosyl)-5-amino-4-imidazolecarboxamide (R04559, EC 4.3.2.2). Catalysed by adenylosuccinate lyase: PurB (CXIVA_14420), CXIVA_24910.
10) 1-(5'-Phosphoribosyl)-5-amino-4-imidazolecarboxamide => 1-(5'-Phosphoribosyl)-5-formamido-4-imidazolecarboxamide. 10-Formyltetrahydrofolate + 1-(5'-Phosphoribosyl)-5-amino-4-imidazolecarboxamide <=> Tetrahydrofolate + 1-(5'-Phosphoribosyl)-5-formamido-4-imidazolecarboxamide (R04560, EC 2.1.2.3). Catalysed by phosphoribosylaminoimidazolecarboxamide formyltransferase / IMP cyclohydrolase: CXIVA_20600.
11) 1-(5'-Phosphoribosyl)-5-formamido-4-imidazolecarboxamide <=> IMP. IMP + H2O <=> 1-(5'-Phosphoribosyl)-5-formamido-4-imidazolecarboxamide (R01127, EC 3.5.4.10). Catalysed by phosphoribosylaminoimidazolecarboxamide formyltransferase / IMP cyclohydrolase: CXIVA_20600; IMP cyclohydrolase: CXIVA_20590.

Guanine ribonucleotide biosynthesis, IMP => GDP,GTP (module M00050, partly present):
1) IMP => Xanthosine 5'-phosphate. IMP + NAD+ + H2O <=> Xanthosine 5'-phosphate + NADH + H+ (R01130, EC 1.1.1.205). Catalysed by IMP dehydrogenase: CXIVA_05570.
2) Xanthosine 5'-phosphate => GMP. ATP + Xanthosine 5'-phosphate + Ammonia <=> AMP + Diphosphate + GMP (R01230, EC 6.3.5.2). Catalysed by GMP synthase (glutamine-hydrolysing): CXIVA_04990. Alternatively: ATP + Xanthosine 5'-phosphate + L-Glutamine + H2O <=> AMP + Diphosphate + GMP + L-Glutamate (R01231, EC 6.3.5.2). Catalysed by GMP synthase (glutamine-hydrolysing): CXIVA_04990.
3) GMP <=> GDP. ATP + GMP <=> ADP + GDP (R00332, EC 2.7.4.8). Catalysed by guanylate kinase: Gmk (CXIVA_22920), CXIVA_11450.
4) GDP <=> GTP. Reaction R00330. No gene is listed for this step.

Adenine ribonucleotide degradation, AMP => Urate (module M00958, partly present):
1) AMP => IMP. Reaction R00181. No gene is listed for this step.
2) IMP => Inosine. IMP + H2O <=> Inosine + Orthophosphate (R01126, EC 3.1.3.5). Catalysed by 5'-nucleotidase: CXIVA_13630.
3) From the substrate of step 1: AMP => Adenosine. AMP + H2O <=> Adenosine + Orthophosphate (R00183, EC 3.1.3.5). Catalysed by 5'-nucleotidase: CXIVA_13630.
4) Adenosine => Inosine. Adenosine + H2O <=> Inosine + Ammonia (R01560, EC 3.5.4.4). Catalysed by purine-nucleoside/S-methyl-5'-thioadenosine phosphorylase / adenosine deaminase: CXIVA_20970.
5) Inosine <=> Hypoxanthine. Inosine + Orthophosphate <=> Hypoxanthine + alpha-D-Ribose 1-phosphate (R01863, EC 2.4.2.1). Catalysed by purine-nucleoside phosphorylase: CXIVA_24590; purine-nucleoside/S-methyl-5'-thioadenosine phosphorylase / adenosine deaminase: CXIVA_20970.
6) Hypoxanthine => Xanthine. Reaction R01768 or R01769. No gene is listed for this step.
7) Xanthine => Urate. Reaction R02103 or R02107. No gene is listed for this step.

Adenine ribonucleotide biosynthesis, IMP => ADP,ATP (module M00049, partly present):
1) IMP => N6-(1,2-Dicarboxyethyl)-AMP. GTP + IMP + L-Aspartate <=> GDP + Orthophosphate + N6-(1,2-Dicarboxyethyl)-AMP (R01135, EC 6.3.4.4). Catalysed by adenylosuccinate synthase: CXIVA_02660.
2) N6-(1,2-Dicarboxyethyl)-AMP => AMP. N6-(1,2-Dicarboxyethyl)-AMP <=> Fumarate + AMP (R01083, EC 4.3.2.2). Catalysed by adenylosuccinate lyase: PurB, CXIVA_24910.
3) AMP <=> ADP. ATP + AMP <=> 2 ADP (R00127, EC 2.7.4.3). Catalysed by adenylate kinase: CXIVA_18100.
4) ADP <=> ATP. Reaction R00331. No gene is listed for this step.

Guanine ribonucleotide degradation, GMP => Urate (module M00959, partly present):
1) GMP => Guanosine. GMP + H2O <=> Guanosine + Orthophosphate (R01227, EC 3.1.3.5). Catalysed by 5'-nucleotidase: CXIVA_13630.
2) Guanosine <=> Guanine. Guanosine + Orthophosphate <=> Guanine + alpha-D-Ribose 1-phosphate (R02147, EC 2.4.2.1). Catalysed by purine-nucleoside phosphorylase: CXIVA_24590; purine-nucleoside/S-methyl-5'-thioadenosine phosphorylase / adenosine deaminase: CXIVA_20970.
3) Guanine => Xanthine. Reaction R01676. No gene is listed for this step.
4) Xanthine => Urate. Reaction R02103 or R02107. No gene is listed for this step.

Further reactions:
* D-Ribose 5-phosphate => 5-Phospho-alpha-D-ribose 1-diphosphate. ATP + D-Ribose 5-phosphate <=> AMP + 5-Phospho-alpha-D-ribose 1-diphosphate (R01049, EC 2.7.6.1). Catalysed by ribose-phosphate pyrophosphokinase: CXIVA_11620.
* Adenine => Hypoxanthine. Adenine + H2O <=> Hypoxanthine + Ammonia (R01244, EC 3.5.4.2). Catalysed by adenine deaminase: AdeC_(BS) (CXIVA_20340).
* Hypoxanthine => IMP. IMP + Diphosphate <=> Hypoxanthine + 5-Phospho-alpha-D-ribose 1-diphosphate (R01132, EC 2.4.2.8). Catalysed by hypoxanthine phosphoribosyltransferase: CXIVA_11850.
* Adenine <=> Deoxyadenosine. Deoxyadenosine + Orthophosphate <=> Adenine + 2-Deoxy-D-ribose 1-phosphate (R02557, EC 2.4.2.1). Catalysed by purine-nucleoside phosphorylase: CXIVA_24590.
* dAMP <=> dADP. ATP + dAMP <=> ADP + dADP (R01547, EC 2.7.4.3). Catalysed by adenylate kinase: CXIVA_18100.
* dAMP <=> Deoxyadenosine. dAMP + H2O <=> Deoxyadenosine + Orthophosphate (R02088, EC 3.1.3.5, 3.1.3.89). Catalysed by 5'-nucleotidase: CXIVA_13630; 5'-deoxynucleotidase: CXIVA_06190.
* Deoxyinosine <=> Hypoxanthine. Deoxyinosine + Orthophosphate <=> Hypoxanthine + 2-Deoxy-D-ribose 1-phosphate (R02748, EC 2.4.2.1). Catalysed by purine-nucleoside phosphorylase: CXIVA_24590.
* Adenosine <=> Adenine. Adenosine + Orthophosphate <=> Adenine + alpha-D-Ribose 1-phosphate (R01561, EC 2.4.2.1). Catalysed by purine-nucleoside phosphorylase: CXIVA_24590; purine-nucleoside/S-methyl-5'-thioadenosine phosphorylase / adenosine deaminase: CXIVA_20970.
* Xanthine => Xanthosine 5'-phosphate. Xanthosine 5'-phosphate + Diphosphate <=> Xanthine + 5-Phospho-alpha-D-ribose 1-diphosphate (R02142, EC 2.4.2.22, 2.4.2.8). Catalysed by hypoxanthine phosphoribosyltransferase: CXIVA_11850; xanthine phosphoribosyltransferase: CXIVA_22280.
* Xanthosine 5'-phosphate => Xanthosine. Xanthosine 5'-phosphate + H2O <=> Xanthosine + Orthophosphate (R02719, EC 3.1.3.5). Catalysed by 5'-nucleotidase: CXIVA_13630.
* Xanthosine <=> Xanthine. Xanthosine + Orthophosphate <=> Xanthine + alpha-D-Ribose 1-phosphate (R02297, EC 2.4.2.1). Catalysed by purine-nucleoside phosphorylase: CXIVA_24590.
* Urea => HCO3- + Ammonia. Urea + 2 H2O <=> HCO3- + 2 Ammonia (R13420, EC 3.5.1.5). Catalysed by urease subunit alpha: UreC_(BS) (CXIVA_25610); urease subunit gamma: UreA_(BS) (CXIVA_25630); urease subunit gamma/beta: UreB_(BS) (CXIVA_25620).
* Carbamoyl phosphate => HCO3- + Ammonia. ATP + Ammonia + HCO3- <=> ADP + Carbamoyl phosphate + H2O (R00150, EC 2.7.2.2). Catalysed by carbamate kinase: ArcC (CXIVA_03930), ArcC (CXIVA_13370).
* ATP => 3',5'-Cyclic AMP. ATP <=> 3',5'-Cyclic AMP + Diphosphate (R00089, EC 4.6.1.1). Catalysed by adenylate cyclase: CXIVA_14750.
* ATP => dATP. ATP + Formate <=> dATP + CO2 + H2O (R11634, EC 1.1.98.6). Catalysed by ribonucleoside-triphosphate reductase (formate): NrdD (CXIVA_05220), NrdD (CXIVA_13410).
* Guanine => GMP. GMP + Diphosphate <=> Guanine + 5-Phospho-alpha-D-ribose 1-diphosphate (R01229, EC 2.4.2.22, 2.4.2.8). Catalysed by hypoxanthine phosphoribosyltransferase: CXIVA_11850; xanthine phosphoribosyltransferase: CXIVA_22280.
* dGTP => dGMP. dGTP + H2O <=> dGMP + Diphosphate (R01855, EC 3.6.1.-). Catalysed by XTP/dITP diphosphohydrolase: CXIVA_01010.
* dGMP <=> Deoxyguanosine. dGMP + H2O <=> Deoxyguanosine + Orthophosphate (R01968, EC 3.1.3.5, 3.1.3.89). Catalysed by 5'-nucleotidase: CXIVA_13630; 5'-deoxynucleotidase: CXIVA_06190.
* dGMP <=> dGDP. ATP + dGMP <=> ADP + dGDP (R02090, EC 2.7.4.8). Catalysed by guanylate kinase: Gmk, CXIVA_11450.
* N6-Succino-2-amino-2'-deoxyadenylate => dZMP. N6-Succino-2-amino-2'-deoxyadenylate <=> dZMP + Fumarate (R12851, EC 4.3.2.2). Catalysed by adenylosuccinate lyase: PurB, CXIVA_24910.
* dZMP => dZDP. dZMP + ATP <=> dZDP + ADP (R12852, EC 2.7.4.8). Catalysed by guanylate kinase: Gmk, CXIVA_11450.
* Deoxyguanosine <=> Guanine. Deoxyguanosine + Orthophosphate <=> Guanine + 2-Deoxy-D-ribose 1-phosphate (R01969, EC 2.4.2.1). Catalysed by purine-nucleoside phosphorylase: CXIVA_24590.
* dGTP => Deoxyguanosine. dGTP + H2O <=> Deoxyguanosine + Triphosphate (R01856, EC 3.1.5.1). Catalysed by dGTPase: CXIVA_24660.
* GTP => Guanosine 3'-diphosphate 5'-triphosphate. ATP + GTP <=> AMP + Guanosine 3'-diphosphate 5'-triphosphate (R00429, EC 2.7.6.5). Catalysed by GTP diphosphokinase / guanosine-3',5'-bis(diphosphate) 3'-diphosphatase: SpoT (CXIVA_08450); GTP pyrophosphokinase: CXIVA_05250, CXIVA_03140, CXIVA_05060.
* Guanosine 3'-diphosphate 5'-triphosphate <=> Guanosine 3',5'-bis(diphosphate). Guanosine 3'-diphosphate 5'-triphosphate + H2O <=> Guanosine 3',5'-bis(diphosphate) + Orthophosphate (R03409, EC 3.6.1.11, 3.6.1.40). Catalysed by exopolyphosphatase / guanosine-5'-triphosphate,3'-diphosphate pyrophosphatase: GppA (CXIVA_19080).
* Guanosine 3',5'-bis(diphosphate) <=> GDP. Guanosine 3',5'-bis(diphosphate) + H2O <=> GDP + Diphosphate (R00336, EC 3.1.7.2). Catalysed by GTP diphosphokinase / guanosine-3',5'-bis(diphosphate) 3'-diphosphatase: SpoT.
* GTP => 3',5'-Cyclic GMP. GTP <=> 3',5'-Cyclic GMP + Diphosphate (R00434, EC 4.6.1.1). Catalysed by adenylate cyclase: CXIVA_14750.
* GTP => dGTP. GTP + Formate <=> dGTP + CO2 + H2O (R11633, EC 1.1.98.6). Catalysed by ribonucleoside-triphosphate reductase (formate): NrdD.
* ITP => IMP. ITP + H2O <=> IMP + Diphosphate (R00720, EC 3.6.1.66). Catalysed by XTP/dITP diphosphohydrolase: CXIVA_01010.
* ADP-ribose => D-Ribose 5-phosphate. ADP-ribose + H2O <=> AMP + D-Ribose 5-phosphate (R01054, EC 3.6.1.13, 3.6.1.-). Catalysed by ADP-ribose diphosphatase: MutT (CXIVA_24380).
* alpha-D-Ribose 1-phosphate <=> D-Ribose 5-phosphate (R01057, EC 5.4.2.2, 5.4.2.7). Catalysed by phosphoglucomutase: CXIVA_11800; phosphopentomutase: CXIVA_24540.
* XTP => Xanthosine 5'-phosphate. XTP + H2O <=> Xanthosine 5'-phosphate + Diphosphate (R02720, EC 3.6.1.66). Catalysed by XTP/dITP diphosphohydrolase: CXIVA_01010.
* dITP => 2'-Deoxyinosine 5'-phosphate. dITP + H2O <=> 2'-Deoxyinosine 5'-phosphate + Diphosphate (R03531, EC 3.6.1.66). Catalysed by XTP/dITP diphosphohydrolase: CXIVA_01010.
* Sulfate => Adenylyl sulfate. ATP + Sulfate <=> Diphosphate + Adenylyl sulfate (R00529, EC 2.7.7.4). Catalysed by bifunctional enzyme CysN/CysC: CysN (CXIVA_02080); sulfate adenylyltransferase subunit 1: CysN (CXIVA_15160); sulfate adenylyltransferase subunit 2: CXIVA_17640, CXIVA_15150.
* Adenylyl sulfate => 3'-Phosphoadenylyl sulfate. ATP + Adenylyl sulfate <=> ADP + 3'-Phosphoadenylyl sulfate (R00509, EC 2.7.1.25). Catalysed by bifunctional enzyme CysN/CysC: CysN.

Compounds on the reference map, across all species:
ATP; ADP; CO2; Ammonia; AMP; GDP; Glycine; DNA; GTP; RNA; Glyoxylate; 3'-Phosphoadenylyl sulfate; Adenosine 3',5'-bisphosphate; Sulfate; L-Glutamine; ITP; Urea; IDP; D-Ribose 5-phosphate; 5-Phospho-alpha-D-ribose 1-diphosphate; IMP; dATP; GMP; Adenine; Carbamoyl phosphate; dADP; Oxalate; Adenosine; Adenylyl sulfate; Guanine; Hypoxanthine; dGTP; HCO3-; Inosine; ADP-ribose; Deoxyguanosine; dAMP; dGDP; dGMP; Urate; Xanthine; Guanosine; Allantoate; Deoxyadenosine; 3',5'-Cyclic AMP; (S)-Ureidoglycolate; alpha-D-Ribose 1-phosphate; Xanthosine 5'-phosphate; XTP; Oxalureate; 3',5'-Cyclic GMP; Guanosine 3',5'-bis(diphosphate); P1,P4-Bis(5'-adenosyl)tetraphosphate; P1,P4-Bis(5'-guanosyl) tetraphosphate; dIDP; dITP; 3'-AMP; Oxamate; Xanthosine; (S)-Ureidoglycine; (R)(-)-Allantoin; (S)-Allantoin; 2',3'-Cyclic AMP; N-Formiminoglycine; 5-Phosphoribosylamine; Aminoimidazole ribotide; Adenosine tetraphosphate; Inosine 5'-tetraphosphate; N6-(1,2-Dicarboxyethyl)-AMP; 5'-Phosphoribosylglycinamide; 5-Amino-4-imidazolecarboxyamide; 5'-Phosphoribosyl-N-formylglycinamide; P1,P4-Bis(5'-xanthosyl) tetraphosphate; Guanosine 3'-diphosphate 5'-triphosphate; 2-(Formamido)-N1-(5'-phosphoribosyl)acetamidine; 1-(5'-Phosphoribosyl)-5-amino-4-imidazolecarboxamide; 1-(5'-Phosphoribosyl)-5-formamido-4-imidazolecarboxamide; 1-(5-Phospho-D-ribosyl)-5-amino-4-imidazolecarboxylate; 1-(5'-Phosphoribosyl)-5-amino-4-(N-succinocarboxamide)-imidazole; 5-Aminoimidazole; Deoxyinosine; Urate-3-ribonucleoside; 5-Ureido-4-imidazole carboxylate; 5-Amino-4-imidazole carboxylate; Acetyl adenylate; Guanosine 3'-phosphate; 2',3'-Cyclic GMP; Imidazolone; 2'-Deoxyinosine 5'-phosphate; P1,P3-Bis(5'-adenosyl) triphosphate; 5'-Benzoylphosphoadenosine; 5'-Butyrylphosphoinosine; 5-Hydroxyisourate; 5-Hydroxy-2-oxo-4-ureido-2,5-dihydro-1H-imidazole-5-carboxylate; 5-Carboxyamino-1-(5-phospho-D-ribosyl)imidazole; N6-Succino-2-amino-2'-deoxyadenylate; dZMP; dZDP; dZTP; 8-Hydroxyadenine; 2,8-Dihydroxyadenine

Modules complete in this genome:
* PRPP biosynthesis, ribose-5P => PRPP (M00005)

Related pathways:
* Pentose phosphate pathway; Arginine biosynthesis; Alanine, aspartate and glutamate metabolism; Glycine, serine and threonine metabolism; Histidine metabolism; Glyoxylate and dicarboxylate metabolism; Thiamine metabolism; Riboflavin metabolism; Folate biosynthesis
